One subsystem of MYb535 (Mvgnu/glyclact), a genome-scale metabolic model of an organism or community that the file does not name: 3 reactions and 2 genes.
The model file names no subsystems; reactions are grouped by the subsystem or pathway that their identifiers have in BiGG, VMH, KEGG or MetaCyc, so a group may be only a fragment of its pathway.

- ATP + GTP + 6 H+ -> AMP + PppGpp in the cytosol. GDPDPKE, encoded by OHGILKNJ_01626.
- H2O + PppGpp -> GTP + 7 H+ + Diphosphate in the cytosol. PPGPPDPE, encoded by OHGILKNJ_01626.
- Guanosine + H2O -> Guanine + D-Ribose in the cytosol. Ribosylpyrimidine nucleosidase (EC 3.2.2.1, 3.2.2.8), encoded by OHGILKNJ_04724.

Genes: OHGILKNJ_01626, OHGILKNJ_04724

Subsystem: Purine metabolism